One subsystem of 60133.73 (emmamglass/ProbioticsAndWomensHealth), a genome-scale metabolic model of Prevotella pallens: 14 reactions and 12 genes.
The model file names no subsystems; reactions are grouped by the subsystem or pathway that their identifiers have in BiGG, VMH, KEGG or MetaCyc, so a group may be only a fragment of its pathway.
Gene identifiers with a prefix, such as pit:PIN17_A1632, appear to be sequence matches in KEGG and can belong to other species.

1. carboxyspermidine carboxy-lyase (spermidine-forming), EC 4.1.1.-, 4.1.1.96
   (2S)-2-amino-5-[(3-aminopropyl)amino]pentanoate + H+ → CO2 + Spermidine  (cytosol)
   Genes: pit:PIN17_A1632

2. carboxynorspermidine carboxy-lyase (norspermidine-forming), EC 4.1.1.-, 4.1.1.96
   (2S)-2-amino-4-[(3-aminopropyl)amino]butanoate + H+ → Bis(3-aminopropyl)amine + CO2  (cytosol)
   Genes: pit:PIN17_A1632

3. 1-pyrroline-5-carboxylate reductase, EC 1.5.1.2
   L-Proline + NADP ⇌ 1-Pyrroline-5-carboxylate + NADPH + 2 H+  (cytosol)
   Genes: ddt:AAY81_03760

4. 1-pyrroline-5-carboxylate reductase, EC 1.5.1.2
   NAD + L-Proline ⇌ NADH + 2 H+ + 1-Pyrroline-5-carboxylate  (cytosol)
   Genes: ddt:AAY81_03760

5. HPROa, EC 1.5.1.2
   trans-4-Hydroxy-L-proline + NAD ⇌ 3-Hydroxy-L-1-pyrroline-5-carboxylate + NADH + 2 H+  (cytosol)
   Genes: ddt:AAY81_03760

6. L-hydroxyproline dehydrogenase (NADP), EC 1.5.1.2
   NADP + trans-4-Hydroxy-L-proline ⇌ NADPH + 2 H+ + 3-Hydroxy-L-1-pyrroline-5-carboxylate  (cytosol)
   Genes: ddt:AAY81_03760

7. 4-Guanidinobutanamide amidohydrolase, EC 3.5.1.4
   4-Guanidinobutanamide + H2O → 4-Guanidinobutanoate + NH3  (cytosol)
   Genes: lagg:B0E33_10030

8. 4-(Glutamylamino)butanoate amidohydrolase, EC 3.5.1.94
   gamma-Glutamyl-GABA + H2O ⇌ GABA + L-Glutamate  (cytosol)
   Genes: csk:ES15_2236

9. ARGDC, EC 4.1.1.19
   L-Arginine + H+ ⇌ CO2 + Agmatine  (cytosol)
   Genes: pit:PIN17_A0445

10. AGMATINE-DEIMINASE-RXN, EC 3.5.3.12
   Agmatine + H2O → NH3 + N-Carbamoylputrescine  (cytosol)
   Genes: bvs:BARVI_02525 or alq:C7Y71_002125

11. N-Carbamoylputrescine amidohydrolase, EC 3.5.1.53
   N-Carbamoylputrescine + H2O + 2 H+ → Putrescine + CO2 + NH3  (cytosol)
   Genes: pit:PIN17_A1639

12. Acetyl-Coa:Putrescine N-Acetyltransferase, EC 2.3.1.57
   Acetyl-CoA + Putrescine → N-Acetylputrescine + CoA + H+  (cytosol)
   Genes: pit:PIN17_A1535 or vni:VIBNI_A1868

13. Carbamoyl-phosphate:L-ornithine carbamoyltransferase, EC 2.1.3.3
   Ornithine + Carbamoylphosphate → Citrulline + Phosphate + H+  (cytosol)
   Genes: rgn:RGna_12855

14. Creatinine iminohydrolase, EC 3.5.4.1, 3.5.4.21
   Creatinine + H2O + H+ ⇌ N-Methylhydantoin + NH3  (cytosol)
   Genes: nma:NMA1129

Subsystem: Arginine and proline metabolism